Path2Models BMID000000140263: Glycerophospholipid metabolism
Organism: Bacillus cereus NC7401
29 reactions and 37 genes.
The model assigns no subsystems; reactions are grouped by the KEGG pathway of their KEGG reaction, so a group may be only a fragment of its pathway. Arrows are two-way because the pipeline did not curate directions.

reaction | equation | compartment | EC | gene rule | PMID
CDP-diacylglycerol:L-serine 3-phosphatidyltransferase | H(+) + CMP + 3-sn-phosphatidyl-L-serine ⇌ a CDP-diacylglycerol + L-serine | intracellular | 2.7.8.8 | BCN_0950 or BCN_1394 or MetaCyc_GJ71_1057_MONOMER or MetaCyc_GJ71_1502_MONOMER | -
CTP:phosphatidate cytidyltransferase | H(+) + diphosphate(3-) + a CDP-diacylglycerol ⇌ H(+) + a 1,2-diacylglycerol-3-phosphate + CTP(3-) | intracellular | 2.7.7.41 | BCN_3651 or MetaCyc_GJ71_3758_MONOMER | -
acyl-CoA:1-acyl-sn-glycerol-3-phosphate 2-O-acyltransferase | a 1,2-diacylglycerol-3-phosphate + CoA ⇌ 1-acyl-sn-glycerol 3-phosphate + acyl-CoA | intracellular | 2.3.1.51 | BCN_0208 or BCN_2167 or MetaCyc_GJ71_245_MONOMER or MetaCyc_GJ71_2275_MONOMER | -
acyl-CoA:sn-glycerol-3-phosphate 1-O-acyltransferase | CoA + 1-acyl-sn-glycerol 3-phosphate ⇌ acyl-CoA + sn-glycerol 3-phosphate(2-) | intracellular | 2.3.1.15 | BCN_3414 or BCN_3682 | -
Phosphatidylglycerol cholinephosphohydrolase | H2O + sn-glycerol 3-phosphate(2-) ⇌ H(+) + 1,2-diacyl-sn-glycerol + sn-glycerol 3-phosphate(2-) | intracellular | 3.1.4.3 | BCN_0652 | -
ATP:1,2-diacylglycerol 3-phosphotransferase | H(+) + a 1,2-diacylglycerol-3-phosphate + ADP ⇌ ATP + 1,2-diacyl-sn-glycerol | intracellular | 2.7.1.107 | BCN_4213 or MetaCyc_GJ71_4321_MONOMER | -
Phosphatidylcholine cholinephosphohydrolase | H(+) + choline phosphate + 1,2-diacyl-sn-glycerol ⇌ a 1,2-diacyl-sn-glycero-3-phosphocholine + H2O | intracellular | 3.1.4.3 | BCN_0652 or MetaCyc_GJ71_737_MONOMER | -
Phosphatidylcholine 1-acylhydrolase | H(+) + 2-acylglycerophosphocholine + fatty acid anion ⇌ H(+) + a 1,2-diacyl-sn-glycero-3-phosphocholine + H2O | intracellular | 3.1.1.32 | - | -
Phosphatidylcholine 2-acylhydrolase | H(+) + fatty acid anion + 1-acylglycerophosphocholine ⇌ H(+) + a 1,2-diacyl-sn-glycero-3-phosphocholine + H2O | intracellular | 3.1.1.4 | - | -
Phosphatidylcholine phosphatidohydrolase | H(+) + a 1,2-diacylglycerol-3-phosphate + choline ⇌ a 1,2-diacyl-sn-glycero-3-phosphocholine + H2O | intracellular | 3.1.4.4 | - | -
Phosphatidylethanolamine ethanolaminephosphohydrolase | H2O + sn-glycero-3-phosphoethanolamine zwitterion ⇌ phosphoethanolamine + 1,2-diacyl-sn-glycerol | intracellular | 3.1.4.3 | BCN_0652 | -
1,2-diacyl-sn-glycerol 3-phosphate phosphohydrolase | 1,2-diacyl-sn-glycerol + phosphate ⇌ a 1,2-diacylglycerol-3-phosphate + H2O | intracellular | 3.1.3.4, 3.1.3.81 | BCN_4213 | -
CTP:1,2-diacyl-sn-glycerol 3-phosphotransferase | H(+) + a 1,2-diacylglycerol-3-phosphate + CDP ⇌ 1,2-diacyl-sn-glycerol + CTP(3-) | intracellular | 2.7.1.174 | BCN_4213 | -
CTP:sn-glycerol-3-phosphate cytidylyltransferase | H(+) + diphosphate(3-) + CDP-glycerol(2-) ⇌ H(+) + CTP(3-) + sn-glycerol 3-phosphate(2-) | intracellular | 2.7.7.39 | - | -
sn-Glycero-3-phosphoethanolamine glycerophosphohydrolase | H2O + sn-glycero-3-phosphoethanolamine zwitterion ⇌ H(+) + ethanolamine + sn-glycerol 3-phosphate(2-) | intracellular | 3.1.4.2, 3.1.4.46 | BCN_0566 or BCN_2545 or BCN_3312 or BCN_4083 or BCN_5301 | -
L-1-phosphatidylethanolamine:L-serine phosphatidyltransferase | ethanolamine + 3-sn-phosphatidyl-L-serine ⇌ sn-glycero-3-phosphoethanolamine zwitterion + L-serine | intracellular | 2.7.8.29 | BCN_4251 | -
1-Acyl-sn-glycero-3-phosphoethanolamine aldehydohydrolase | H2O + 1-acyl-sn-glycero-3-phosphoethanolamine ⇌ H(+) + sn-glycero-3-phosphoethanolamine zwitterion + fatty acid anion | intracellular | 3.1.1.5 | BCN_4667 | -
L-2-Lysophosphatidylethanolamine aldehydohydrolase | H2O + 2-acyl-sn-glycero-3-phosphoethanolamine ⇌ sn-glycero-3-phosphoethanolamine zwitterion + fatty acid anion | intracellular | 3.1.1.5 | BCN_4667 | -
R02744 | H2O + 2-acylglycerophosphocholine ⇌ H(+) + L-alpha-glycerophosphocholine + fatty acid anion | intracellular | 3.1.1.5 | BCN_4667 | -
1-Acyl-sn-glycero-3-phosphocholine acylhydrolase | H2O + 1-acylglycerophosphocholine ⇌ L-alpha-glycerophosphocholine + fatty acid anion | intracellular | 3.1.1.4, 3.1.1.5 | BCN_4667 | -
sn-Glycero-3-phosphocholine glycerophosphohydrolase | H2O + L-alpha-glycerophosphocholine ⇌ H(+) + sn-glycerol 3-phosphate(2-) + choline | intracellular | 3.1.4.2, 3.1.4.46 | BCN_0566 or BCN_2545 or BCN_3312 or BCN_4083 or BCN_5301 | -
sn-Glycerol-3-phosphate:NAD+ 2-oxidoreductase | H(+) + NADH(2-) + glycerone phosphate ⇌ sn-glycerol 3-phosphate(2-) + NAD(+) | intracellular | 1.1.1.261, 1.1.1.8, 1.1.1.94 | BCN_1484 | -
sn-Glycerol-3-phosphate:NADP+ 2-oxidoreductase | H(+) + NADPH + glycerone phosphate ⇌ NADP(+) + sn-glycerol 3-phosphate(2-) | intracellular | 1.1.1.261, 1.1.1.94 | BCN_1484 or MetaCyc_GJ71_1592_MONOMER | -
sn-Glycerol-3-phosphate:(acceptor) 2-oxidoreductase | H(+) + sn-glycerol 3-phosphate(2-) + FAD ⇌ H(+) + FADH2 + glycerone phosphate | intracellular | 1.1.5.3, 1.1.99.5 | BCN_1013 | -
CDP-diacylglycerol:sn-glycerol-3-phosphate 3-phosphatidyltransferase | H(+) + CMP + 3-(3-sn-phosphatidyl)-sn-glycerol 1-phosphate ⇌ a CDP-diacylglycerol + sn-glycerol 3-phosphate(2-) | intracellular | 2.7.8.5 | BCN_3610 or MetaCyc_GJ71_3717_MONOMER | -
CDP-diacylglycerol:phosphatidylglycerol 3-phosphatidyltransferase | H(+) + CMP + a cardiolipin ⇌ a CDP-diacylglycerol + sn-glycerol 3-phosphate(2-) | intracellular | 2.7.8.-, 2.7.8.5 | BCN_0602 or BCN_1170 or BCN_1729 or BCN_1969 or BCN_5276 or MetaCyc_GJ71_5758_MONOMER or MetaCyc_GJ71_687_MONOMER or MetaCyc_GJ71_1277_MONOMER | -
R07390 | alditol + a cardiolipin ⇌ 2 sn-glycerol 3-phosphate(2-) | intracellular | 2.7.8.- | BCN_0602 or BCN_1170 or BCN_1729 or BCN_1969 or BCN_5276 or MetaCyc_GJ71_5758_MONOMER or MetaCyc_GJ71_687_MONOMER or MetaCyc_GJ71_1277_MONOMER | -
Phosphatidylglycerophosphate phosphohydrolase | H2O + 3-(3-sn-phosphatidyl)-sn-glycerol 1-phosphate ⇌ sn-glycerol 3-phosphate(2-) + phosphate | intracellular | 3.1.3.27 | - | -
Phsophatidyl-L-serine carboxy-lyase | H(+) + 3-sn-phosphatidyl-L-serine ⇌ CO(2) + sn-glycero-3-phosphoethanolamine zwitterion | intracellular | 4.1.1.65 | BCN_4251 or MetaCyc_GJ71_4359_MONOMER | -

Genes: BCN_0950, BCN_1394, MetaCyc_GJ71_1057_MONOMER, MetaCyc_GJ71_1502_MONOMER, BCN_0208, BCN_2167, MetaCyc_GJ71_245_MONOMER, MetaCyc_GJ71_2275_MONOMER, BCN_3414, BCN_3682, BCN_4213, MetaCyc_GJ71_4321_MONOMER, BCN_0652, MetaCyc_GJ71_737_MONOMER, BCN_0566, BCN_2545, BCN_3312, BCN_4083, BCN_5301, BCN_1484, MetaCyc_GJ71_1592_MONOMER, BCN_1013, BCN_4667, BCN_3651, MetaCyc_GJ71_3758_MONOMER, BCN_4251, MetaCyc_GJ71_4359_MONOMER, BCN_3610, MetaCyc_GJ71_3717_MONOMER, BCN_0602, BCN_1170, BCN_1729, BCN_1969, BCN_5276, MetaCyc_GJ71_5758_MONOMER, MetaCyc_GJ71_687_MONOMER, MetaCyc_GJ71_1277_MONOMER